TBepi149 (celawson87/reverseEcology): Arginine and proline metabolism
Organism: an organism or community that the file does not name
8 reactions and 6 genes.
The model file names no subsystems; reactions are grouped by the subsystem or pathway that their identifiers have in BiGG, VMH, KEGG or MetaCyc, so a group may be only a fragment of its pathway.

reaction | equation | compartment | EC | gene rule | PMID
rxn00929_c: L-Proline:NAD+ 5-oxidoreductase | NAD + L-Proline <=> NADH + H+ + 1-Pyrroline-5-carboxylate | cytosol | 1.5.1.2 | TBepi149_CDS_930 | -
rxn09188_c: Proline dehydrogenase | FAD + L-Proline <=> FADH2 + 1-Pyrroline-5-carboxylate | cytosol | 1.5.99.8 | TBepi149_CDS_1638 | -
rxn00931_c: L-Proline:NADP+ 5-oxidoreductase | NADP + L-Proline <=> NADPH + H+ + 1-Pyrroline-5-carboxylate | cytosol | 1.5.1.2 | TBepi149_CDS_930 | -
rxn00183_c: L-Glutamate 5-semialdehyde:NAD+ oxidoreductase | H2O + NAD + L-Glutamate5-semialdehyde => NADH + L-Glutamate + 2 H+ | cytosol | 1.2.1.88, 1.5.1.12 | TBepi149_CDS_1638 | -
rxn00179_c: ATP:L-glutamate 5-phosphotransferase | ATP + L-Glutamate + H+ <=> ADP + L-Glutamyl 5-phosphate | cytosol | 2.7.2.11 | TBepi149_CDS_1200 | -
rxn01459_c: 4-Aminobutyraldehyde:NAD+ oxidoreductase | H2O + NADP + 4-Aminobutanal => NADPH + 2 H+ + GABA | cytosol | 1.2.1.3 | TBepi149_CDS_1546 or TBepi149_CDS_1545 | -
rxn01851_c: 4-aminobutanal:NAD+ 1-oxidoreductase | H2O + NAD + 4-Aminobutanal => NADH + 2 H+ + GABA | cytosol | 1.2.1.-, 1.2.1.19, 1.2.1.3 | TBepi149_CDS_1049 or (TBepi149_CDS_1546 or TBepi149_CDS_1545) | -
rxn02359_c: trans-4-Hydroxy-L-proline:NAD+ oxidoreductase | FAD + trans-4-Hydroxy-L-proline <=> FADH2 + 3-Hydroxy-L-1-pyrroline-5-carboxylate | cytosol | 1.5.-.- | TBepi149_CDS_1638 | -

Genes: TBepi149_CDS_930, TBepi149_CDS_1638, TBepi149_CDS_1200, TBepi149_CDS_1546, TBepi149_CDS_1545, TBepi149_CDS_1049